blankName (saracardoso/Metabolic_Models): Carnitine shuttle (cytosolic)
Organism: Homo sapiens
56 reactions and 3 genes.

reaction | equation | compartment | EC | gene rule | PMID
MAR02591 | CoA + O-acetylcarnitine → acetyl-CoA + L-carnitine | cytosol | 2.3.1.21 | CPT1A or CPT1C or CPT1B | 14598172, 2351134, 6361812, 8132483 Closed in the default model.
MAR00159 | butyryl-CoA + L-carnitine ⇌ CoA + O-butanoylcarnitine | cytosol | 2.3.1.21 | CPT1A or CPT1C or CPT1B | 12133002, 4475632, 5810070
MAR02611 | (9E)-tetradecenoyl-CoA + L-carnitine ⇌ CoA + tetradecenoylcarnitine(5) | cytosol | 2.3.1.21 | CPT1A or CPT1C or CPT1B | -
MAR02614 | (7Z)-tetradecenoyl-CoA + L-carnitine → CoA + tetradecenoylcarnitine(7) | cytosol | 2.3.1.21 | CPT1A or CPT1C or CPT1B | - Closed in the default model.
MAR02620 | 5-tetradecenoyl-CoA + L-carnitine → CoA + tetradecenoylcarnitine(9) | cytosol | 2.3.1.21 | CPT1A or CPT1C or CPT1B | - Closed in the default model.
MAR02623 | CoA + pentadecanoylcarnitine ⇌ L-carnitine + pentadecanoyl-CoA | cytosol | 2.3.1.21 | CPT1A or CPT1C or CPT1B | -
MAR02633 | 7-hexadecenoyl-CoA + L-carnitine ⇌ CoA + hexadecenoylcarnitine(9) | cytosol | 2.3.1.21 | CPT1A or CPT1C or CPT1B | -
MAR02642 | CoA + heptadecanoylcarnitine ⇌ heptadecanoyl-CoA + L-carnitine | cytosol | 2.3.1.21 | CPT1A or CPT1C or CPT1B | -
MAR02648 | (10Z)-heptadecenoyl-CoA + L-carnitine → CoA + heptadecenoylcarnitine(7) | cytosol | 2.3.1.21 | CPT1A or CPT1C or CPT1B | - Closed in the default model.
MAR02651 | 9-heptadecenoyl-CoA + L-carnitine → CoA + heptadecenoylcarnitine(8) | cytosol | 2.3.1.21 | CPT1A or CPT1C or CPT1B | - Closed in the default model.
MAR02657 | (13Z)-octadecenoyl-CoA + L-carnitine → CoA + octadecenoylcarnitine(5) | cytosol | 2.3.1.21 | CPT1A or CPT1C or CPT1B | - Closed in the default model.
MAR02666 | (9E)-octadecenoyl-CoA + L-carnitine → (9E)-octadecenoylcarnitine + CoA | cytosol | 2.3.1.21 | CPT1A or CPT1C or CPT1B | - Closed in the default model.
MAR02669 | (7Z)-octadecenoyl-CoA + L-carnitine → CoA + octadecenoylcarnitine(11) | cytosol | 2.3.1.21 | CPT1A or CPT1C or CPT1B | - Closed in the default model.
MAR02672 | (6Z,9Z)-octadecadienoyl-CoA + L-carnitine ⇌ (6Z,9Z)-octadecadienoylcarnitine + CoA | cytosol | 2.3.1.21 | CPT1A or CPT1C or CPT1B | -
MAR02675 | CoA + nonadecanoylcarnitine ⇌ L-carnitine + nonadecanoyl-CoA | cytosol | 2.3.1.21 | CPT1A or CPT1C or CPT1B | -
MAR02678 | CoA + eicosanoylcarnitine ⇌ eicosanoyl-CoA + L-carnitine | cytosol | 2.3.1.21 | CPT1A or CPT1C or CPT1B | -
MAR02681 | (13Z)-eicosenoyl-CoA + L-carnitine ⇌ CoA + eicosenoylcarnitine(7) | cytosol | 2.3.1.21 | CPT1A or CPT1C or CPT1B | -
MAR02684 | (11Z)-eicosenoyl-CoA + L-carnitine → CoA + eicosenoylcarnitine(9) | cytosol | 2.3.1.21 | CPT1A or CPT1C or CPT1B | - Closed in the default model.
MAR02687 | 9-eicosenoyl-CoA + L-carnitine → CoA + eicosenoylcarnitine(11) | cytosol | 2.3.1.21 | CPT1A or CPT1C or CPT1B | - Closed in the default model.
MAR02690 | (8Z,11Z)-eicosadienoyl-CoA + L-carnitine → (8Z,11Z)-eicosadienoylcarnitine + CoA | cytosol | 2.3.1.21 | CPT1A or CPT1C or CPT1B | - Closed in the default model.
MAR02693 | (5Z,8Z,11Z)-eicosatrienoyl-CoA + L-carnitine → (5Z,8Z,11Z)-eicosatrienoylcarnitine + CoA | cytosol | 2.3.1.21 | CPT1A or CPT1C or CPT1B | - Closed in the default model.
MAR02699 | CoA + heneicosanoylcarnitine ⇌ heneicosanoyl-CoA + L-carnitine | cytosol | 2.3.1.21 | CPT1A or CPT1C or CPT1B | -
MAR02702 | CoA + docosanoylcarnitine ⇌ docosanoyl-CoA + L-carnitine | cytosol | 2.3.1.21 | CPT1A or CPT1C or CPT1B | -
MAR02705 | (13Z)-docosenoyl-CoA + L-carnitine ⇌ CoA + docosenoylcarnitine | cytosol | 2.3.1.21 | CPT1A or CPT1C or CPT1B | -
MAR02708 | (11Z)-docosenoyl-CoA + L-carnitine → CoA + docosenoylcarnitine(11) | cytosol | 2.3.1.21 | CPT1A or CPT1C or CPT1B | - Closed in the default model.
MAR02711 | CoA + octadecatrienoylcarnitine ⇌ L-carnitine + linolenoyl-CoA | cytosol | 2.3.1.21 | CPT1A or CPT1C or CPT1B | -
MAR02714 | (6Z,9Z,12Z,15Z)-octadecatetraenoyl-CoA + L-carnitine → (6Z,9Z,12Z,15Z)-octadecatetraenoylcarnitine + CoA | cytosol | 2.3.1.21 | CPT1A or CPT1C or CPT1B | - Closed in the default model.
MAR02717 | (8Z,11Z,14Z,17Z)-eicosatetraenoyl-CoA + L-carnitine ⇌ (8Z,11Z,14Z,17Z)-eicosatetraenoylcarnitine + CoA | cytosol | 2.3.1.21 | CPT1A or CPT1C or CPT1B | -
MAR02720 | (5Z,8Z,11Z,14Z,17Z)-eicosapentaenoyl-CoA + L-carnitine ⇌ (5Z,8Z,11Z,14Z,17Z)-eicosapentaenoylcarnitine + CoA | cytosol | 2.3.1.21 | CPT1A or CPT1C or CPT1B | -
MAR02726 | (7Z,10Z,13Z,16Z,19Z)-docosapentaenoyl-CoA + L-carnitine → (7Z,10Z,13Z,16Z,19Z)-docosapentaenoylcarnitine + CoA | cytosol | 2.3.1.21 | CPT1A or CPT1C or CPT1B | - Closed in the default model.
MAR02730 | (4Z,7Z,10Z,13Z,16Z,19Z)-docosahexaenoyl-CoA + L-carnitine ⇌ CoA + docosahexaenoylcarnitine | cytosol | 2.3.1.21 | CPT1A or CPT1C or CPT1B | -
MAR02733 | (11Z,14Z,17Z)-eicosatrienoyl-CoA + L-carnitine → (11Z,14Z,17Z)-eicosatrienoylcarnitine + CoA | cytosol | 2.3.1.21 | CPT1A or CPT1C or CPT1B | - Closed in the default model.
MAR02736 | 13,16,19-docosatrienoyl-CoA + L-carnitine → 13,16,19-docosatrienoylcarnitine + CoA | cytosol | 2.3.1.21 | CPT1A or CPT1C or CPT1B | - Closed in the default model.
MAR02739 | 10,13,16,19-docosatetraenoyl-CoA + L-carnitine → 10,13,16,19-docosatetraenoylcarnitine + CoA | cytosol | 2.3.1.21 | CPT1A or CPT1C or CPT1B | - Closed in the default model.
MAR02742 | CoA + linoleic-carnitine ⇌ L-carnitine + linoleoyl-CoA | cytosol | 2.3.1.21 | CPT1A or CPT1C or CPT1B | 1735445, 1988962, 2355017, 6361812, 7892212
MAR02746 | CoA + gamma-linolenoylcarnitine ⇌ gamma-linolenoyl-CoA + L-carnitine | cytosol | 2.3.1.21 | CPT1A or CPT1C or CPT1B | -
MAR02752 | CoA + eicosatrienoylcarnitine ⇌ dihomo-gamma-linolenoyl-CoA + L-carnitine | cytosol | 2.3.1.21 | CPT1A or CPT1C or CPT1B | -
MAR02755 | arachidonyl-carnitine + CoA ⇌ arachidonyl-CoA + L-carnitine | cytosol | 2.3.1.21 | CPT1A or CPT1C or CPT1B | 1735445, 1988962, 2355017, 6361812, 7892212
MAR02759 | (7Z,10Z,13Z,16Z)-docosatetraenoyl-CoA + L-carnitine ⇌ CoA + ocosatetraenoylcarnitine | cytosol | 2.3.1.21 | CPT1A or CPT1C or CPT1B | -
MAR02762 | (4Z,7Z,10Z,13Z,16Z)-docosapentaenoyl-CoA + L-carnitine ⇌ (4Z,7Z,10Z,13Z,16Z)-docosapentaenoylcarnitine + CoA | cytosol | 2.3.1.21 | CPT1A or CPT1C or CPT1B | -
MAR02768 | (11Z,14Z)-eicosadienoyl-CoA + L-carnitine → CoA + eicosadienoylcarnitine | cytosol | 2.3.1.21 | CPT1A or CPT1C or CPT1B | - Closed in the default model.
MAR02771 | (13Z,16Z)-docosadienoyl-CoA + L-carnitine → (13Z,16Z)-docosadienoylcarnitine + CoA + H+ | cytosol | 2.3.1.21 | CPT1A or CPT1C or CPT1B | - Closed in the default model.
MAR02774 | 10,13,16-docosatrienoyl-CoA + L-carnitine → 10,13,16-docosatrienoylcarnitine + CoA | cytosol | 2.3.1.21 | CPT1A or CPT1C or CPT1B | - Closed in the default model.
MAR02877 | 12,15,18,21-tetracosatetraenoyl-CoA + L-carnitine → 12,15,18,21-tetracosatetraenoylcarnitine + CoA | cytosol | 2.3.1.21 | CPT1A or CPT1C or CPT1B | - Closed in the default model.
MAR03521 | 4(R),8-dimethyl-nonanoyl-CoA + L-carnitine ⇌ 4,8-dimethylnonanoylcarnitine + CoA | cytosol | - | - | -
MAR02594 | CoA + O-propanoylcarnitine → L-carnitine + propanoyl-CoA | cytosol | 2.3.1.21 | CPT1A or CPT1C or CPT1B | 12133002, 4475632, 5810070 Closed in the default model.
MAR02599 | CoA + malonyl-carnitin → L-carnitine + malonyl-CoA | cytosol | 2.3.1.21 | CPT1A or CPT1C or CPT1B | 1735445, 1988962, 2355017, 6361812, 7892212 Closed in the default model.
MAR02602 | CoA + dodecanoylcarnitine → lauroyl-CoA + L-carnitine | cytosol | 2.3.1.21 | CPT1A or CPT1C or CPT1B | - Closed in the default model.
MAR02605 | CoA + tridecanoylcarnitine → L-carnitine + tridecanoyl-CoA | cytosol | 2.3.1.21 | CPT1A or CPT1C or CPT1B | - Closed in the default model.
MAR02608 | CoA + tetradecanoylcarnitine → L-carnitine + myristoyl-CoA | cytosol | 2.3.1.21 | CPT1A or CPT1C or CPT1B | - Closed in the default model.
MAR02626 | CoA + L-palmitoylcarnitine → L-carnitine + palmitoyl-CoA | cytosol | 2.3.1.21 | CPT1A or CPT1C or CPT1B | 1735445, 1988962, 2355017, 6361812, 7892212, 14517221, 9691089, 11790793, 14711372, 11356169, 9344464 Closed in the default model.
MAR02636 | CoA + palmitoleoyl-carnitine → L-carnitine + palmitoleoyl-CoA | cytosol | 2.3.1.21 | CPT1A or CPT1C or CPT1B | 1735445, 1988962, 2355017, 6361812, 7892212 Closed in the default model.
MAR02654 | CoA + stearoylcarnitine → L-carnitine + stearoyl-CoA | cytosol | 2.3.1.21 | CPT1A or CPT1C or CPT1B | - Closed in the default model.
MAR02660 | CoA + octadecenoylcarnitine(7) → cis-vaccenoyl-CoA + L-carnitine | cytosol | 2.3.1.21 | CPT1A or CPT1C or CPT1B | - Closed in the default model.
MAR02663 | CoA + L-oleoylcarnitine → L-carnitine + oleoyl-CoA | cytosol | 2.3.1.21 | CPT1A or CPT1C or CPT1B | 1735445, 1988962, 2355017, 6361812, 7892212 Closed in the default model.
MAR03032 | CoA + L-octanoylcarnitine → L-carnitine + octanoyl-CoA | cytosol | 2.3.1.21 | CPT1A or CPT1C or CPT1B | 1735445, 1988962, 2355017, 6361812, 7892212 Closed in the default model.